AGORA2 Acinetobacter lwoffii ERR2221242: Propanoate metabolism
Organism: Acinetobacter lwoffii ERR2221242
8 reactions and 13 genes.

reaction | equation | compartment | EC | gene rule | PMID
Acetoacetyl Coenzyme A:Acetate Coa-Transferase | Acetoacetate + ATP + Coenzyme A => Acetoacetyl-CoA + AMP + Diphosphate | cytosol | 6.2.1.16 | (ERR2221242.contigs.RAST.CDS.1278 or ERR2221242.contigs.RAST.CDS.1125) or (unknown gene and (ERR2221242.contigs.RAST.CDS.2572 or ERR2221242.contigs.RAST.CDS.2576 or ERR2221242.contigs.RAST.CDS.1125 or ERR2221242.contigs.RAST.CDS.2405 or ERR2221242.contigs.RAST.CDS.2546 or ERR2221242.contigs.RAST.CDS.1278)) | -
Acetate Coenzyme A Ligase (ADP-Forming) | ATP + Coenzyme A + Propionate => ADP + hydrogenphosphate + Propanoyl-CoA | cytosol | 6.2.1.13 | unknown gene and ERR2221242.contigs.RAST.CDS.2227 | -
2-Methylcitrate Synthase | Water + Oxaloacetate + Propanoyl-CoA => 2-methylcitrate(3-) + Coenzyme A + proton | cytosol | 2.3.3.5 | ERR2221242.contigs.RAST.CDS.2771 | -
2-methylcitrate dehydratase | 2-methylcitrate(3-) => (Z)-but-2-ene-1,2,3-tricarboxylate + Water | cytosol | 4.2.1.79 | ERR2221242.contigs.RAST.CDS.2791 | -
2-Methylisocitrate Dehydratase | (Z)-but-2-ene-1,2,3-tricarboxylate + Water <=> (2S,3R)-3-hydroxybutane-1,2,3-tricarboxylate | cytosol | 4.2.1.99 | ERR2221242.contigs.RAST.CDS.2019 | -
methylisocitrate lyase | (2S,3R)-3-hydroxybutane-1,2,3-tricarboxylate <=> Pyruvate + Succinate | cytosol | 4.1.3.30 | ERR2221242.contigs.RAST.CDS.2770 | -
Phosphate acetyltransferase | hydrogenphosphate + Propanoyl-CoA => Coenzyme A + Propanoyl phosphate | cytosol | 2.3.1.8 | ERR2221242.contigs.RAST.CDS.894 | -
Propionate kinase | ADP + Propanoyl phosphate <=> ATP + Propionate | cytosol | 2.7.2.1 | ERR2221242.contigs.RAST.CDS.895 | -